One subsystem of AGORA2 Escherichia coli KTE85, a genome-scale metabolic model of Escherichia coli KTE85, version 2.01: 1134 reactions (part 2 of 6).

- L-alanyl-L-glutamate [extracellular space] ⇌ L-alanyl-L-glutamate [periplasm]. L-alanyl-L-glutamate diffusion extracellular to periplasm, no gene assigned.
- L-alanyl-L-glutamate [periplasm] + ATP [cytosol] + H2O [cytosol] → ADP [cytosol] + L-alanyl-L-glutamate [cytosol] + H+ [cytosol] + phosphate [cytosol]. L-alanyl-L-glutamate transport via ABC system, periplasmatic, no gene assigned.
- L-alanylglycine [extracellular space] ⇌ L-alanylglycine [periplasm]. L-alanylglycine diffusion extracellular to periplasm, no gene assigned.
- L-alanylglycine [periplasm] + ATP [cytosol] + H2O [cytosol] → ADP [cytosol] + L-alanylglycine [cytosol] + H+ [cytosol] + phosphate [cytosol]. L-alanylglycine transport via ABC system, periplasmatic, no gene assigned.
- L-alanyl-L-histidine [extracellular space] ⇌ L-alanyl-L-histidine [periplasm]. L-alanyl-L-histidine diffusion extracellular to periplasm, no gene assigned.
- L-alanyl-L-histidine [periplasm] + ATP [cytosol] + H2O [cytosol] → ADP [cytosol] + L-alanyl-L-histidine [cytosol] + H+ [cytosol] + phosphate [cytosol]. L-alanyl-L-histidine transport via ABC system, periplasmatic, no gene assigned.
- L-alanyl-L-leucine [extracellular space] ⇌ L-alanyl-L-leucine [periplasm]. L-alanyl-L-leucine diffusion extracellular to periplasm, no gene assigned.
- L-alanyl-L-leucine [periplasm] + ATP [cytosol] + H2O [cytosol] → ADP [cytosol] + L-alanyl-L-leucine [cytosol] + H+ [cytosol] + phosphate [cytosol]. L-alanyl-L-leucine transport via ABC system, periplasmatic, no gene assigned.
- L-alanyl-L-threonine [extracellular space] ⇌ L-alanyl-L-threonine [periplasm]. L-alanyl-L-threonine diffusion extracellular to periplasm, no gene assigned.
- L-alanyl-L-threonine [periplasm] + ATP [cytosol] + H2O [cytosol] → ADP [cytosol] + L-alanyl-L-threonine [cytosol] + H+ [cytosol] + phosphate [cytosol]. L-alanyl-L-threonine transport via ABC system, periplasmatic, no gene assigned.
- D-alanine [extracellular space] ⇌ D-alanine [periplasm]. D-alanine diffusion extracellular to periplasm, no gene assigned.
- D-alanine [periplasm] + H+ [periplasm] ⇌ D-alanine [cytosol] + H+ [cytosol]. D-Alanine Transport via Proton Symport, periplasmatic, no gene assigned.
- L-alanine [extracellular space] ⇌ L-alanine [periplasm]. L-alanine diffusion extracellular to periplasm, no gene assigned.
- L-alanine [periplasm] ⇌ L-alanine [cytosol]. Transport of Alanine via Pat4, periplasmatic, no gene assigned.
- L-alanine [periplasm] + H+ [periplasm] → L-alanine [cytosol] + H+ [cytosol]. L-alanine transport in via proton symport, periplasmatic, no gene assigned.
- Allantoin [extracellular space] ⇌ Allantoin [periplasm]. Allantoin diffusion extracellular to periplasm, no gene assigned.
- Allantoin [periplasm] + H+ [periplasm] ⇌ Allantoin [cytosol] + H+ [cytosol]. Allatoin transport in via proton symport, periplasmatic, no gene assigned.
- 4-Hydroxyalprazolam Glucuronide [extracellular space] ⇌ 4-Hydroxyalprazolam Glucuronide [periplasm]. 4-Hydroxyalprazolam Glucuronide diffusion extracellular to periplasm, no gene assigned.
- 4-Hydroxyalprazolam Glucuronide [periplasm] + H+ [periplasm] → 4-Hydroxyalprazolam Glucuronide [cytosol] + H+ [cytosol]. Glucuronate transport in via proton symport 4-Hydroxyalprazolam Glucuronide, periplasmatic, no gene assigned.
- 4-Hydroxyalprazolam [cytosol] → 4-Hydroxyalprazolam [periplasm]. beta-glucuronidase reaction product export 4-Hydroxyalprazolam, periplasmatic, no gene assigned.
- 4-Hydroxyalprazolam [extracellular space] ⇌ 4-Hydroxyalprazolam [periplasm]. 4-Hydroxyalprazolam diffusion extracellular to periplasm, no gene assigned.
- Alpha-Hydroxyalprazolam Glucuronide [extracellular space] ⇌ Alpha-Hydroxyalprazolam Glucuronide [periplasm]. Alpha-Hydroxyalprazolam Glucuronide diffusion extracellular to periplasm, no gene assigned.
- Alpha-Hydroxyalprazolam Glucuronide [periplasm] + H+ [periplasm] → Alpha-Hydroxyalprazolam Glucuronide [cytosol] + H+ [cytosol]. Glucuronate transport in via proton symport Alpha-Hydroxyalprazolam Glucuronide, periplasmatic, no gene assigned.
- Alpha-Hydroxyalprazolam [cytosol] → Alpha-Hydroxyalprazolam [periplasm]. beta-glucuronidase reaction product export Alpha-Hydroxyalprazolam, periplasmatic, no gene assigned.
- Alpha-Hydroxyalprazolam [extracellular space] ⇌ Alpha-Hydroxyalprazolam [periplasm]. Alpha-Hydroxyalprazolam diffusion extracellular to periplasm, no gene assigned.
- Desmethylalfentanil Glucuronide (AM14 Glucuronide) [extracellular space] ⇌ Desmethylalfentanil Glucuronide (AM14 Glucuronide) [periplasm]. Desmethylalfentanil Glucuronide (AM14 Glucuronide) diffusion extracellular to periplasm, no gene assigned.
- Desmethylalfentanil Glucuronide (AM14 Glucuronide) [periplasm] + H+ [periplasm] → Desmethylalfentanil Glucuronide (AM14 Glucuronide) [cytosol] + H+ [cytosol]. Glucuronate transport in via proton symport Desmethylalfentanil Glucuronide (AM14 Glucuronide), periplasmatic, no gene assigned.
- Desmethylalfentanil (AM14) [cytosol] → Desmethylalfentanil (AM14) [periplasm]. beta-glucuronidase reaction product export Desmethylalfentanil (AM14), periplasmatic, no gene assigned.
- Desmethylalfentanil (AM14) [extracellular space] ⇌ Desmethylalfentanil (AM14) [periplasm]. Desmethylalfentanil (AM14) diffusion extracellular to periplasm, no gene assigned.
- AM1c (cyclosporine) [cytosol] → AM1c (cyclosporine) [periplasm]. beta-glucuronidase reaction product export AM1c (cyclosporine), periplasmatic, no gene assigned.
- AM1c (cyclosporine) [extracellular space] ⇌ AM1c (cyclosporine) [periplasm]. AM1c (cyclosporine) diffusion extracellular to periplasm, no gene assigned.
- AM1c-glucuronide (cyclosporine) [extracellular space] ⇌ AM1c-glucuronide (cyclosporine) [periplasm]. AM1c-glucuronide (cyclosporine) diffusion extracellular to periplasm, no gene assigned.
- AM1c-glucuronide (cyclosporine) [periplasm] + H+ [periplasm] → AM1c-glucuronide (cyclosporine) [cytosol] + H+ [cytosol]. Glucuronate transport in via proton symport AM1c-glucuronide (cyclosporine), periplasmatic, no gene assigned.
- N-(4-Hydroxyphenyl)Propanamide Glucuronide (AM5 Glucuronide) [extracellular space] ⇌ N-(4-Hydroxyphenyl)Propanamide Glucuronide (AM5 Glucuronide) [periplasm]. N-(4-Hydroxyphenyl)Propanamide Glucuronide (AM5 Glucuronide) diffusion extracellular to periplasm, no gene assigned.
- N-(4-Hydroxyphenyl)Propanamide Glucuronide (AM5 Glucuronide) [periplasm] + H+ [periplasm] → N-(4-Hydroxyphenyl)Propanamide Glucuronide (AM5 Glucuronide) [cytosol] + H+ [cytosol]. Glucuronate transport in via proton symport N-(4-Hydroxyphenyl)Propanamide Glucuronide (AM5 Glucuronide), periplasmatic, no gene assigned.
- N-(4-Hydroxyphenyl)Propanamide (AM5) [cytosol] → N-(4-Hydroxyphenyl)Propanamide (AM5) [periplasm]. beta-glucuronidase reaction product export N-(4-Hydroxyphenyl)Propanamide (AM5), periplasmatic, no gene assigned.
- N-(4-Hydroxyphenyl)Propanamide (AM5) [extracellular space] ⇌ N-(4-Hydroxyphenyl)Propanamide (AM5) [periplasm]. N-(4-Hydroxyphenyl)Propanamide (AM5) diffusion extracellular to periplasm, no gene assigned.
- Desmethylnoralfentanil Glucuronide (AM6 Glucuronide) [extracellular space] ⇌ Desmethylnoralfentanil Glucuronide (AM6 Glucuronide) [periplasm]. Desmethylnoralfentanil Glucuronide (AM6 Glucuronide) diffusion extracellular to periplasm, no gene assigned.
- Desmethylnoralfentanil Glucuronide (AM6 Glucuronide) [periplasm] + H+ [periplasm] → Desmethylnoralfentanil Glucuronide (AM6 Glucuronide) [cytosol] + H+ [cytosol]. Glucuronate transport in via proton symport Desmethylnoralfentanil Glucuronide (AM6 Glucuronide), periplasmatic, no gene assigned.
- Desmethylnoralfentanil (AM6) [cytosol] → Desmethylnoralfentanil (AM6) [periplasm]. beta-glucuronidase reaction product export Desmethylnoralfentanil (AM6), periplasmatic, no gene assigned.
- Desmethylnoralfentanil (AM6) [extracellular space] ⇌ Desmethylnoralfentanil (AM6) [periplasm]. Desmethylnoralfentanil (AM6) diffusion extracellular to periplasm, no gene assigned.
- Carboxylamiodarone Glucuronide (M19) [extracellular space] ⇌ Carboxylamiodarone Glucuronide (M19) [periplasm]. Carboxylamiodarone Glucuronide (M19) diffusion extracellular to periplasm, no gene assigned.
- Carboxylamiodarone Glucuronide (M19) [periplasm] + H+ [periplasm] → Carboxylamiodarone Glucuronide (M19) [cytosol] + H+ [cytosol]. Glucuronate transport in via proton symport Carboxylamiodarone Glucuronide (M19), periplasmatic, no gene assigned.
- Carboxylamiodarone (M12) [cytosol] → Carboxylamiodarone (M12) [periplasm]. beta-glucuronidase reaction product export Carboxylamiodarone (M12), periplasmatic, no gene assigned.
- Carboxylamiodarone (M12) [extracellular space] ⇌ Carboxylamiodarone (M12) [periplasm]. Carboxylamiodarone (M12) diffusion extracellular to periplasm, no gene assigned.
- Amiodarone Glucuronide (M16) [extracellular space] ⇌ Amiodarone Glucuronide (M16) [periplasm]. Amiodarone Glucuronide (M16) diffusion extracellular to periplasm, no gene assigned.
- Amiodarone Glucuronide (M16) [periplasm] + H+ [periplasm] → Amiodarone Glucuronide (M16) [cytosol] + H+ [cytosol]. Glucuronate transport in via proton symport Amiodarone Glucuronide (M16), periplasmatic, no gene assigned.
- Amiodarone [cytosol] → Amiodarone [periplasm]. beta-glucuronidase reaction product export Amiodarone, periplasmatic, no gene assigned.
- Amiodarone [extracellular space] ⇌ Amiodarone [periplasm]. Amiodarone diffusion extracellular to periplasm, no gene assigned.
- Amantadine M6 Glucuronide [extracellular space] ⇌ Amantadine M6 Glucuronide [periplasm]. Amantadine M6 Glucuronide diffusion extracellular to periplasm, no gene assigned.
- Amantadine M6 Glucuronide [periplasm] + H+ [periplasm] → Amantadine M6 Glucuronide [cytosol] + H+ [cytosol]. Glucuronate transport in via proton symport Amantadine M6 Glucuronide, periplasmatic, no gene assigned.
- Oxidation Product Of M3 M6 [cytosol] → Oxidation Product Of M3 M6 [periplasm]. beta-glucuronidase reaction product export Oxidation Product Of M3 M6, periplasmatic, no gene assigned.
- Oxidation Product Of M3 M6 [extracellular space] ⇌ Oxidation Product Of M3 M6 [periplasm]. Oxidation Product Of M3 M6 diffusion extracellular to periplasm, no gene assigned.
- 4-Aminobenzoylglycine Glucuronide [extracellular space] ⇌ 4-Aminobenzoylglycine Glucuronide [periplasm]. 4-Aminobenzoylglycine Glucuronide diffusion extracellular to periplasm, no gene assigned.
- 4-Aminobenzoylglycine Glucuronide [periplasm] + H+ [periplasm] → 4-Aminobenzoylglycine Glucuronide [cytosol] + H+ [cytosol]. Glucuronate transport in via proton symport 4-Aminobenzoylglycine Glucuronide, periplasmatic, no gene assigned.
- 4-Aminobenzoylglycine [cytosol] → 4-Aminobenzoylglycine [periplasm]. beta-glucuronidase reaction product export 4-Aminobenzoylglycine, periplasmatic, no gene assigned.
- 4-Aminobenzoylglycine [extracellular space] ⇌ 4-Aminobenzoylglycine [periplasm]. 4-Aminobenzoylglycine diffusion extracellular to periplasm, no gene assigned.
- L-arabinose [extracellular space] ⇌ L-arabinose [periplasm]. L-arabinose diffusion extracellular to periplasm, no gene assigned.
- L-arabinose [periplasm] + ATP [cytosol] + H2O [cytosol] → ADP [cytosol] + L-arabinose [cytosol] + H+ [cytosol] + phosphate [cytosol]. L-arabinose transport via ABC system, periplasmatic (EC 3.6.3.17), no gene assigned.
- Arbutin [extracellular space] ⇌ Arbutin [periplasm]. Arbutin diffusion extracellular to periplasm, no gene assigned.
- Arbutin [periplasm] + Phosphoenolpyruvate [cytosol] → Arbutin 6-phosphate [cytosol] + Pyruvate [cytosol]. arbutin transport via PEP:Pyr PTS, periplasmatic, no gene assigned.
- L-arginine [extracellular space] ⇌ L-arginine [periplasm]. L-arginine diffusion extracellular to periplasm, no gene assigned.
- L-arginine [periplasm] + Ornithine [cytosol] ⇌ L-arginine [cytosol] + Ornithine [periplasm]. Y+Lat2 Utilized Transport, periplasmatic, no gene assigned.
- ATP [cytosol] + H2O [cytosol] + Ornithine [periplasm] → ADP [cytosol] + H+ [cytosol] + Ornithine [cytosol] + phosphate [cytosol]. ornithine transport via ABC system, periplasmatic (EC 3.6.3.21), no gene assigned.
- Ornithine [cytosol] + Putrescine [periplasm] ⇌ Ornithine [periplasm] + Putrescine [cytosol]. putrescine/ornithine antiporter, periplasmatic, no gene assigned.
- Ornithine [extracellular space] ⇌ Ornithine [periplasm]. Ornithine diffusion extracellular to periplasm, no gene assigned.
- Putrescine [cytosol] → Putrescine [periplasm]. putrescine excretion (cytosol to extracellular), periplasmatic, no gene assigned.
- ATP [cytosol] + H2O [cytosol] + Putrescine [periplasm] → ADP [cytosol] + H+ [cytosol] + phosphate [cytosol] + Putrescine [cytosol]. Putrescine-ABC transport, periplasmatic (EC 3.6.3.31), no gene assigned.
- H+ [periplasm] + Putrescine [periplasm] → H+ [cytosol] + Putrescine [cytosol]. putrescine transport in via proton symport, periplasmatic, no gene assigned.
- Putrescine [extracellular space] ⇌ Putrescine [periplasm]. Putrescine diffusion extracellular to periplasm, no gene assigned.
- L-asparagine [extracellular space] ⇌ L-asparagine [periplasm]. L-asparagine diffusion extracellular to periplasm, no gene assigned.
- L-asparagine [periplasm] + H+ [periplasm] ⇌ L-asparagine [cytosol] + H+ [cytosol]. L-asparagine reversible transport via proton symport, periplasmatic, no gene assigned.
- L-aspartate [extracellular space] ⇌ L-aspartate [periplasm]. L-aspartate diffusion extracellular to periplasm, no gene assigned.
- L-aspartate [periplasm] + ATP [cytosol] + H2O [cytosol] → ADP [cytosol] + L-aspartate [cytosol] + H+ [cytosol] + phosphate [cytosol]. L-aspartate transport via ABC system, periplasmatic (EC 3.6.3.21), no gene assigned.
- L-aspartate [periplasm] + 2 H+ [periplasm] → L-aspartate [cytosol] + 2 H+ [cytosol]. Aspartate transport via proton symport (2 H) irreversible, periplasmatic, no gene assigned.
- L-aspartate [periplasm] + 3 H+ [periplasm] → L-aspartate [cytosol] + 3 H+ [cytosol]. L-asparate transport via proton symport (3 H), periplasmatic, no gene assigned.
- atorvastatin-acid [cytosol] → atorvastatin-acid [periplasm]. beta-glucuronidase reaction product export atorvastatin-acid, periplasmatic, no gene assigned.
- atorvastatin-acid [extracellular space] ⇌ atorvastatin-acid [periplasm]. atorvastatin-acid diffusion extracellular to periplasm, no gene assigned.
- atorvastatin-acyl-glucuronide / G2 [extracellular space] ⇌ atorvastatin-acyl-glucuronide / G2 [periplasm]. atorvastatin-acyl-glucuronide / G2 diffusion extracellular to periplasm, no gene assigned.
- atorvastatin-acyl-glucuronide / G2 [periplasm] + H+ [periplasm] → atorvastatin-acyl-glucuronide / G2 [cytosol] + H+ [cytosol]. Glucuronate transport in via proton symport atorvastatin-acyl-glucuronide / G2, periplasmatic, no gene assigned.
- atorvastatin-ether-glucuronide -G1 [extracellular space] ⇌ atorvastatin-ether-glucuronide -G1 [periplasm]. atorvastatin-ether-glucuronide -G1 diffusion extracellular to periplasm, no gene assigned.
- atorvastatin-ether-glucuronide -G1 [periplasm] + H+ [periplasm] → atorvastatin-ether-glucuronide -G1 [cytosol] + H+ [cytosol]. Glucuronate transport in via proton symport atorvastatin-ether-glucuronide -G1, periplasmatic, no gene assigned.
- atorvastatin-lactone-ether-glucuronide / G3 [extracellular space] ⇌ atorvastatin-lactone-ether-glucuronide / G3 [periplasm]. atorvastatin-lactone-ether-glucuronide / G3 diffusion extracellular to periplasm, no gene assigned.
- atorvastatin-lactone-ether-glucuronide / G3 [periplasm] + H+ [periplasm] → atorvastatin-lactone-ether-glucuronide / G3 [cytosol] + H+ [cytosol]. Glucuronate transport in via proton symport atorvastatin-lactone-ether-glucuronide / G3, periplasmatic, no gene assigned.
- atorvastatin-lactone [cytosol] → atorvastatin-lactone [periplasm]. beta-glucuronidase reaction product export atorvastatin-lactone, periplasmatic, no gene assigned.
- atorvastatin-lactone [extracellular space] ⇌ atorvastatin-lactone [periplasm]. atorvastatin-lactone diffusion extracellular to periplasm, no gene assigned.
- Bis-(P-Hydroxy-Phenyl)-Pyridyl-2-Methane Glucuronide [extracellular space] ⇌ Bis-(P-Hydroxy-Phenyl)-Pyridyl-2-Methane Glucuronide [periplasm]. Bis-(P-Hydroxy-Phenyl)-Pyridyl-2-Methane Glucuronide diffusion extracellular to periplasm, no gene assigned.
- Bis-(P-Hydroxy-Phenyl)-Pyridyl-2-Methane Glucuronide [periplasm] + H+ [periplasm] → Bis-(P-Hydroxy-Phenyl)-Pyridyl-2-Methane Glucuronide [cytosol] + H+ [cytosol]. Glucuronate transport in via proton symport Bis-(P-Hydroxy-Phenyl)-Pyridyl-2-Methane Glucuronide, periplasmatic, no gene assigned.
- (Bis-(P-Hydroxyphenyl)-Pyridyl-2-Methane [cytosol] → (Bis-(P-Hydroxyphenyl)-Pyridyl-2-Methane [periplasm]. beta-glucuronidase reaction product export (Bis-(P-Hydroxyphenyl)-Pyridyl-2-Methane, periplasmatic, no gene assigned.
- (Bis-(P-Hydroxyphenyl)-Pyridyl-2-Methane [extracellular space] ⇌ (Bis-(P-Hydroxyphenyl)-Pyridyl-2-Methane [periplasm]. (Bis-(P-Hydroxyphenyl)-Pyridyl-2-Methane diffusion extracellular to periplasm, no gene assigned.
- BILR 355 [cytosol] → BILR 355 [periplasm]. beta-glucuronidase reaction product export BILR 355, periplasmatic, no gene assigned.
- BILR 355 [extracellular space] ⇌ BILR 355 [periplasm]. BILR 355 diffusion extracellular to periplasm, no gene assigned.
- BILR M10 [extracellular space] ⇌ BILR M10 [periplasm]. BILR M10 diffusion extracellular to periplasm, no gene assigned.
- BILR M10 [periplasm] + H+ [periplasm] → BILR M10 [cytosol] + H+ [cytosol]. Glucuronate transport in via proton symport BILR M10, periplasmatic, no gene assigned.
- BILR M12 [extracellular space] ⇌ BILR M12 [periplasm]. BILR M12 diffusion extracellular to periplasm, no gene assigned.
- BILR M12 [periplasm] + H+ [periplasm] → BILR M12 [cytosol] + H+ [cytosol]. Glucuronate transport in via proton symport BILR M12, periplasmatic, no gene assigned.
- BILR M14 [cytosol] → BILR M14 [periplasm]. beta-glucuronidase reaction product export BILR M14, periplasmatic, no gene assigned.
- BILR M14 [extracellular space] ⇌ BILR M14 [periplasm]. BILR M14 diffusion extracellular to periplasm, no gene assigned.
- BILR M15 [extracellular space] ⇌ BILR M15 [periplasm]. BILR M15 diffusion extracellular to periplasm, no gene assigned.
- BILR M15 [periplasm] + H+ [periplasm] → BILR M15 [cytosol] + H+ [cytosol]. Glucuronate transport in via proton symport BILR M15, periplasmatic, no gene assigned.
- BILR M16 [extracellular space] ⇌ BILR M16 [periplasm]. BILR M16 diffusion extracellular to periplasm, no gene assigned.
- BILR M16 [periplasm] + H+ [periplasm] → BILR M16 [cytosol] + H+ [cytosol]. Glucuronate transport in via proton symport BILR M16, periplasmatic, no gene assigned.
- BILR M7 [cytosol] → BILR M7 [periplasm]. beta-glucuronidase reaction product export BILR M7, periplasmatic, no gene assigned.
- BILR M7 [extracellular space] ⇌ BILR M7 [periplasm]. BILR M7 diffusion extracellular to periplasm, no gene assigned.
- Bosentan Glucuronide [extracellular space] ⇌ Bosentan Glucuronide [periplasm]. Bosentan Glucuronide diffusion extracellular to periplasm, no gene assigned.
- Bosentan Glucuronide [periplasm] + H+ [periplasm] → Bosentan Glucuronide [cytosol] + H+ [cytosol]. Glucuronate transport in via proton symport Bosentan Glucuronide, periplasmatic, no gene assigned.
- Bosentan [cytosol] → Bosentan [periplasm]. beta-glucuronidase reaction product export Bosentan, periplasmatic, no gene assigned.
- Bosentan [extracellular space] ⇌ Bosentan [periplasm]. Bosentan diffusion extracellular to periplasm, no gene assigned.
- Biotin [extracellular space] ⇌ Biotin [periplasm]. Biotin diffusion extracellular to periplasm, no gene assigned.
- Biotin [periplasm] ⇌ Biotin [cytosol]. Biotin uptake via permease (reversible), periplasmatic, no gene assigned.
- butanesulfonate [extracellular space] ⇌ butanesulfonate [periplasm]. butanesulfonate diffusion extracellular to periplasm, no gene assigned.
- ATP [cytosol] + butanesulfonate [periplasm] + H2O [cytosol] → ADP [cytosol] + butanesulfonate [cytosol] + H+ [cytosol] + phosphate [cytosol]. butanesulfonate transport via ABC system, periplasmatic, no gene assigned.
- Butyrate [extracellular space] ⇌ Butyrate [periplasm]. butyrate diffusion extracellular to periplasm, no gene assigned.
- Butyrate [periplasm] + H+ [periplasm] ⇌ Butyrate [cytosol] + H+ [cytosol]. Butyrate Transport via Proton Symport, Reversible, periplasmatic, no gene assigned.
- Benzamide [periplasm] + H+ [periplasm] ⇌ Benzamide [cytosol] + H+ [cytosol]. Benzamide transport via proton symport, periplasm, no gene assigned.
- Benzoic Acid Glucuronide [extracellular space] ⇌ Benzoic Acid Glucuronide [periplasm]. Benzoic Acid Glucuronide diffusion extracellular to periplasm, no gene assigned.
- Benzoic Acid Glucuronide [periplasm] + H+ [periplasm] → Benzoic Acid Glucuronide [cytosol] + H+ [cytosol]. Glucuronate transport in via proton symport Benzoic Acid Glucuronide, periplasmatic, no gene assigned.
- benzoate [cytosol] → benzoate [periplasm]. beta-glucuronidase reaction product export Benzoate, periplasmatic, no gene assigned.
- benzoate [extracellular space] ⇌ benzoate [periplasm]. benzoate diffusion extracellular to periplasm, no gene assigned.
- chenodeoxycholate [extracellular space] ⇌ chenodeoxycholate [periplasm]. chenodeoxycholate diffusion extracellular to periplasm, no gene assigned.
- chenodeoxycholate [periplasm] + H+ [periplasm] ⇌ chenodeoxycholate [cytosol] + H+ [cytosol]. Bile acid transport, chenodeoxycholate, periplasmatic, no gene assigned.
- calcium(2+) [extracellular space] ⇌ calcium(2+) [periplasm]. calcium(2+) diffusion extracellular to periplasm (EC 3.6.3.8), no gene assigned.
- calcium(2+) [periplasm] + H+ [cytosol] → calcium(2+) [cytosol] + H+ [periplasm]. Calcium transport via proton antiport, irreversible, periplasmatic, no gene assigned.
- S-carboxy ibuprofen glucuronide [extracellular space] ⇌ S-carboxy ibuprofen glucuronide [periplasm]. S-carboxy ibuprofen glucuronide diffusion extracellular to periplasm, no gene assigned.
- S-carboxy ibuprofen glucuronide [periplasm] + H+ [periplasm] → S-carboxy ibuprofen glucuronide [cytosol] + H+ [cytosol]. Glucuronate transport in via proton symport (in),S-carboxy ibuprofen glucuronide, periplasmatic, no gene assigned.
- S-carboxy ibuprofen [cytosol] → S-carboxy ibuprofen [periplasm]. beta-glucuronidase reaction product export,S-carboxy ibuprofen, periplasmatic, no gene assigned.
- S-carboxy ibuprofen [extracellular space] ⇌ S-carboxy ibuprofen [periplasm]. S-carboxy ibuprofen diffusion extracellular to periplasm, no gene assigned.
- Cob(I)alamin [extracellular space] ⇌ Cob(I)alamin [periplasm]. Cob(I)alamin diffusion extracellular to periplasm, no gene assigned.
- ATP [cytosol] + Cob(I)alamin [periplasm] + H2O [cytosol] → ADP [cytosol] + Cob(I)alamin [cytosol] + H+ [cytosol] + phosphate [cytosol]. Cob(1)alamin transport via ABC system, periplasmatic (EC 3.6.3.33), no gene assigned.
- Cob(I)alamin [cytosol] → Cob(I)alamin [periplasm]. Cobalamin secretion, periplasmatic, no gene assigned.
- Cob(II)alamin [extracellular space] ⇌ Cob(II)alamin [periplasm]. Cob(II)alamin diffusion extracellular to periplasm, no gene assigned.
- ATP [cytosol] + Cob(II)alamin [periplasm] + H2O [cytosol] → ADP [cytosol] + Cob(II)alamin [cytosol] + H+ [cytosol] + phosphate [cytosol]. Cob(II)alamin transport via ABC system, periplasmatic, no gene assigned.
- Carbamazepine Glucuronide [extracellular space] ⇌ Carbamazepine Glucuronide [periplasm]. Carbamazepine Glucuronide diffusion extracellular to periplasm, no gene assigned.
- Carbamazepine Glucuronide [periplasm] + H+ [periplasm] → Carbamazepine Glucuronide [cytosol] + H+ [cytosol]. Glucuronate transport in via proton symport Carbamazepine Glucuronide, periplasmatic, no gene assigned.
- Carbamazepine [cytosol] → Carbamazepine [periplasm]. beta-glucuronidase reaction product export Carbamazepine, periplasmatic, no gene assigned.
- Carbamazepine [extracellular space] ⇌ Carbamazepine [periplasm]. Carbamazepine diffusion extracellular to periplasm, no gene assigned.
- ATP [cytosol] + Cadmium [cytosol] + H2O [cytosol] → ADP [cytosol] + Cadmium [periplasm] + H+ [cytosol] + phosphate [cytosol]. cadmium transport out via ABC system, periplasmatic, no gene assigned.
- Cadmium [extracellular space] ⇌ Cadmium [periplasm]. Cadmium diffusion extracellular to periplasm, no gene assigned.
- CD6168 Glucuronide [extracellular space] ⇌ CD6168 Glucuronide [periplasm]. CD6168 Glucuronide diffusion extracellular to periplasm, no gene assigned.
- CD6168 Glucuronide [periplasm] + H+ [periplasm] → CD6168 Glucuronide [cytosol] + H+ [cytosol]. Glucuronate transport in via proton symport CD6168 Glucuronide, periplasmatic, no gene assigned.
- CD6168 [cytosol] → CD6168 [periplasm]. beta-glucuronidase reaction product export CD6168, periplasmatic, no gene assigned.
- CD6168 [extracellular space] ⇌ CD6168 [periplasm]. CD6168 diffusion extracellular to periplasm, no gene assigned.
- cellobiose [extracellular space] ⇌ cellobiose [periplasm]. cellobiose diffusion extracellular to periplasm, no gene assigned.
- cellobiose [periplasm] + Phosphoenolpyruvate [cytosol] → 6-Phospho-beta-D-glucosyl-(1,4)-D-glucose [cytosol] + Pyruvate [cytosol]. cellobiose transport via PEPPyr PTS, periplasmatic, no gene assigned.
- L-cysteinylglycine [extracellular space] ⇌ L-cysteinylglycine [periplasm]. L-cysteinylglycine diffusion extracellular to periplasm, no gene assigned.
- ATP [cytosol] + L-cysteinylglycine [periplasm] + H2O [cytosol] → ADP [cytosol] + L-cysteinylglycine [cytosol] + H+ [cytosol] + phosphate [cytosol]. L-cysteinylglycine transport via ABC system, periplasmatic, no gene assigned.
- Chloramphenicol 3-Glucuronide [extracellular space] ⇌ Chloramphenicol 3-Glucuronide [periplasm]. Chloramphenicol 3-Glucuronide diffusion extracellular to periplasm, no gene assigned.
- Chloramphenicol 3-Glucuronide [periplasm] + H+ [periplasm] → Chloramphenicol 3-Glucuronide [cytosol] + H+ [cytosol]. Glucuronate transport in via proton symport Chloramphenicol 3-Glucuronide, periplasmatic, no gene assigned.
- Chloramphenicol [cytosol] → Chloramphenicol [periplasm]. beta-glucuronidase reaction product export Chloramphenicol, periplasmatic, no gene assigned.
- Chloramphenicol [extracellular space] ⇌ Chloramphenicol [periplasm]. Chloramphenicol diffusion extracellular to periplasm, no gene assigned.
- Cholate [extracellular space] ⇌ Cholate [periplasm]. Cholate diffusion extracellular to periplasm, no gene assigned.
- Cholate [periplasm] + H+ [periplasm] ⇌ Cholate [cytosol] + H+ [cytosol]. Bile acid transport, cholate, periplasmatic, no gene assigned.
- Choline [extracellular space] ⇌ Choline [periplasm]. Choline diffusion extracellular to periplasm, no gene assigned.
- Choline [periplasm] + H+ [periplasm] ⇌ Choline [cytosol] + H+ [cytosol]. choline transport via proton symport, reversible, periplasmatic, no gene assigned.
- Citrate [extracellular space] ⇌ Citrate [periplasm]. Citrate diffusion extracellular to periplasm, no gene assigned.
- Citrate [periplasm] + Succinate [cytosol] ⇌ Citrate [cytosol] + Succinate [periplasm]. Citrate transport via succinate antiport, periplasmatic, no gene assigned.
- 2 H+ [periplasm] + Succinate [periplasm] → 2 H+ [cytosol] + Succinate [cytosol]. succinate transport via proton symport (2 H), periplasmatic, no gene assigned.
- Succinate [cytosol] ⇌ Succinate [periplasm]. Succinate transport via diffusion, periplasmatic, no gene assigned.
- 3 H+ [periplasm] + Succinate [periplasm] → 3 H+ [cytosol] + Succinate [cytosol]. Succintate transport via proton symport (3 H), periplasmatic, no gene assigned.
- Succinate [extracellular space] ⇌ Succinate [periplasm]. Succinate diffusion extracellular to periplasm, no gene assigned.
- ATP [cytosol] + 2 Citrate [periplasm] + Fe3+ [periplasm] + H2O [cytosol] → ADP [cytosol] + 2 Citrate [cytosol] + Fe3+ [cytosol] + H+ [cytosol] + phosphate [cytosol]. iron (III) dicitrate transport via ABC system, periplasmatic, no gene assigned.
- Carboxycelecoxib Glucuronide [extracellular space] ⇌ Carboxycelecoxib Glucuronide [periplasm]. Carboxycelecoxib Glucuronide diffusion extracellular to periplasm, no gene assigned.
- Carboxycelecoxib Glucuronide [periplasm] + H+ [periplasm] → Carboxycelecoxib Glucuronide [cytosol] + H+ [cytosol]. Glucuronate transport in via proton symport Carboxycelecoxib Glucuronide, periplasmatic, no gene assigned.
- Carboxycelecoxib [cytosol] → Carboxycelecoxib [periplasm]. beta-glucuronidase reaction product export Carboxycelecoxib, periplasmatic, no gene assigned.
- Carboxycelecoxib [extracellular space] ⇌ Carboxycelecoxib [periplasm]. Carboxycelecoxib diffusion extracellular to periplasm, no gene assigned.
- Celecoxib Glucuronide [extracellular space] ⇌ Celecoxib Glucuronide [periplasm]. Celecoxib Glucuronide diffusion extracellular to periplasm, no gene assigned.
- Celecoxib Glucuronide [periplasm] + H+ [periplasm] → Celecoxib Glucuronide [cytosol] + H+ [cytosol]. Glucuronate transport in via proton symport Celecoxib Glucuronide, periplasmatic, no gene assigned.
- Celecoxib [cytosol] → Celecoxib [periplasm]. beta-glucuronidase reaction product export Celecoxib, periplasmatic, no gene assigned.
- Celecoxib [extracellular space] ⇌ Celecoxib [periplasm]. Celecoxib diffusion extracellular to periplasm, no gene assigned.
- Clopidogrel Carboxylic Acid [cytosol] → Clopidogrel Carboxylic Acid [periplasm]. beta-glucuronidase reaction product export Clopidogrel Carboxylic Acid, periplasmatic, no gene assigned.
- Clopidogrel Carboxylic Acid [extracellular space] ⇌ Clopidogrel Carboxylic Acid [periplasm]. Clopidogrel Carboxylic Acid diffusion extracellular to periplasm, no gene assigned.
- Clopidogrel Acyl-Beta-D-Glucuronide [extracellular space] ⇌ Clopidogrel Acyl-Beta-D-Glucuronide [periplasm]. Clopidogrel Acyl-Beta-D-Glucuronide diffusion extracellular to periplasm, no gene assigned.
- Clopidogrel Acyl-Beta-D-Glucuronide [periplasm] + H+ [periplasm] → Clopidogrel Acyl-Beta-D-Glucuronide [cytosol] + H+ [cytosol]. Glucuronate transport in via proton symport Clopidogrel Acyl-Beta-D-Glucuronide, periplasmatic, no gene assigned.
- Chloride [extracellular space] ⇌ Chloride [periplasm]. Chloride diffusion extracellular to periplasm, no gene assigned.
- Chloride [periplasm] ⇌ Chloride [cytosol]. Major Facilitator(MFS) TCDB:2.A.1.14.6, periplasmatic, no gene assigned.
- CO2 [extracellular space] ⇌ CO2 [periplasm]. carbon dioxide diffusion extracellular to periplasm, no gene assigned.
- CO2 [periplasm] ⇌ CO2 [cytosol]. CO2 Transporter via Diffusion, periplasmatic, no gene assigned.
- Co2+ [extracellular space] ⇌ Co2+ [periplasm]. Co2+ diffusion extracellular to periplasm, no gene assigned.
- Co2+ [cytosol] ⇌ Co2+ [periplasm]. cobalt transport in/out via permease (no H+), periplasmatic, no gene assigned.
- L-Carnitine [extracellular space] ⇌ L-Carnitine [periplasm]. L-Carnitine diffusion extracellular to periplasm, no gene assigned.
- L-Carnitine [periplasm] + gamma-butyrobetaine [cytosol] ⇌ L-Carnitine [cytosol] + gamma-butyrobetaine [periplasm]. Carnitine/butyrobetaine antiporter, periplasmatic, no gene assigned.
- gamma-butyrobetaine [extracellular space] ⇌ gamma-butyrobetaine [periplasm]. gamma-butyrobetaine diffusion extracellular to periplasm, no gene assigned.
- cerivastatin-M1 [cytosol] → cerivastatin-M1 [periplasm]. beta-glucuronidase reaction product export cerivastatin-M1, periplasmatic, no gene assigned.
- cerivastatin-M1 [extracellular space] ⇌ cerivastatin-M1 [periplasm]. cerivastatin-M1 diffusion extracellular to periplasm, no gene assigned.
- cerivastatin-M23 [cytosol] → cerivastatin-M23 [periplasm]. beta-glucuronidase reaction product export cerivastatin-M23, periplasmatic, no gene assigned.
- cerivastatin-M23 [extracellular space] ⇌ cerivastatin-M23 [periplasm]. cerivastatin-M23 diffusion extracellular to periplasm, no gene assigned.
- cytosine [extracellular space] ⇌ cytosine [periplasm]. cytosine diffusion extracellular to periplasm, no gene assigned.
- cytosine [periplasm] + H+ [periplasm] → cytosine [cytosol] + H+ [cytosol]. cytosine transport in via proton symport, periplasmatic, no gene assigned.
- crotonobetaine [extracellular space] ⇌ crotonobetaine [periplasm]. crotonobetaine diffusion extracellular to periplasm, no gene assigned.
- crotonobetaine [cytosol] → crotonobetaine [periplasm]. Crotonobetaine transport, periplasmatic, no gene assigned.
- Cu2+ [extracellular space] ⇌ Cu2+ [periplasm]. Cu2+ diffusion extracellular to periplasm, no gene assigned.
- ATP [cytosol] + Cu2+ [periplasm] + H2O [cytosol] → ADP [cytosol] + Cu2+ [cytosol] + H+ [cytosol] + phosphate [cytosol]. Copper transport via ABC system, periplasmatic, no gene assigned.
- ATP [cytosol] + Cu2+ [cytosol] + H2O [cytosol] → ADP [cytosol] + Cu2+ [periplasm] + H+ [cytosol] + phosphate [cytosol]. Copper export via ATPase, periplasmatic, no gene assigned.
- cerivastatin-M1-glucuronide [extracellular space] ⇌ cerivastatin-M1-glucuronide [periplasm]. cerivastatin-M1-glucuronide diffusion extracellular to periplasm, no gene assigned.
- cerivastatin-M1-glucuronide [periplasm] + H+ [periplasm] → cerivastatin-M1-glucuronide [cytosol] + H+ [cytosol]. Glucuronate transport in via proton symport cerivastatin-M1-glucuronide, periplasmatic, no gene assigned.

Subsystem: Transport, periplasmatic